CP038001 (sDiegoMart/coralme): 4 hydroxyphenylacetate catabolism
Organism: an organism or community that the file does not name
3 reactions and 3 genes.
The model file names no subsystems; reactions are grouped by the subsystem or pathway that their identifiers have in BiGG, VMH, KEGG or MetaCyc, so a group may be only a fragment of its pathway.

reaction | equation | compartment | EC | gene rule | PMID
CMCMSAD: 4 carboxy 2 hydroxymuconate 6 semialdehyde dehydrogenase | H2O + NAD+ + 2-Hydroxy-5-carboxymethylmuconate-Semialdehyde -> 2 H+ + NADH + 5-Carboxymethyl-2-hydroxymuconate | cytosol | 1.1.1.312, 1.2.1.60 | G_PA14_10630 [DCC84_12435] | -
CMHMI: 5 carboxymethyl 2 hydroxymuconate delta isomerase | 5-Carboxymethyl-2-hydroxymuconate -> 5-Carboxy-2-oxohept-3-enedioate | cytosol | 5.3.3.10 | G_PA14_10610 [DCC84_12420] | -
OPTCCL: 5 carboxy 2 oxohept 3 enedioate decarboxylation | H+ + 5-Carboxy-2-oxohept-3-enedioate -> 2-Hydroxyhepta-2-4-dienedioate + CO2 | cytosol | 4.1.1.68, 5.3.3.- | G_PA14_10650 [DCC84_12445] | -

Genes: G_PA14_10630, G_PA14_10610, G_PA14_10650